# Cardiolipin Biosynthesis CL(i-15:0/17:0/17:0/i-17:0) (SMP0691352)

Organism: Rattus norvegicus
Category: Metabolite Pathway / Metabolic
Propagated by homology from SMP0237604

## Description
Cardiolipin (CL) is an important component of the inner mitochondrial membrane where it constitutes about 20% of the total lipid composition. It is essential for the optimal function of numerous enzymes that are involved in mitochondrial energy metabolism (Wikipedia). Cardiolipin biosynthesis occurs mainly in the mitochondria, but there also exists an alternative synthesis route for CDP-diacylglycerol that takes place in the endoplasmic reticulum. This second route may supplement this pathway. All membrane-localized enzymes are coloured dark green in the image. First, dihydroxyacetone phosphate (or glycerone phosphate) from glycolysis is used by the cytosolic enzyme glycerol-3-phosphate dehydrogenase [NAD(+)] to synthesize sn-glycerol 3-phosphate. Second, the mitochondrial outer membrane enzyme glycerol-3-phosphate acyltransferase esterifies an acyl-group to the sn-1 position of sn-glycerol 3-phosphate to form 1-acyl-sn-glycerol 3-phosphate (lysophosphatidic acid or LPA). Third, the enzyme 1-acyl-sn-glycerol-3-phosphate acyltransferase converts LPA into phosphatidic acid (PA or 1,2-diacyl-sn-glycerol 3-phosphate) by esterifying an acyl-group to the sn-2 position of the glycerol backbone. PA is then transferred to the inner mitochondrial membrane to continue cardiolipin synthesis. Fourth, magnesium-dependent phosphatidate cytidylyltransferase catalyzes the conversion of PA into CDP-diacylglycerol. Fifth, CDP-diacylglycerol--glycerol-3-phosphate 3-phosphatidyltransferase synthesizes phosphatidylglycerophosphate (PGP). Sixth, phosphatidylglycerophosphatase and protein-tyrosine phosphatase dephosphorylates PGP to form phosphatidylglycerol (PG). Last, cardiolipin synthase catalyzes the synthesis of cardiolipin by transferring a phosphatidyl group from a second CDP-diacylglycerol to PG. It requires a divalent metal cation cofactor.

## References
PMID 15057822, PMID 22673903, PMID 15489334, PMID 15632090